A KEGG organism pathway
Organism: Candidatus Bathyarchaeota archaeon BA1 (Prokaryotes > Archaea > Bathyarchaeota > unclassified Bathyarchaeota)
Derived from the reference map by orthology, which does not show that the pathway is active here.
Only part of this genome's gene assignments is listed here.

Reactions
- L-Selenocysteine => L-Alanine + Hydrogen selenide. L-Selenocysteine + Reduced acceptor <=> Hydrogen selenide + L-Alanine + Acceptor (R03599, EC 4.4.1.16). Catalysed by cysteine desulfurase / selenocysteine lyase: iscS2 (AOA65_1143).
- Selenohomocysteine => L-Selenomethionine. Selenohomocysteine + 5-Methyltetrahydropteroyltri-L-glutamate <=> L-Selenomethionine + Tetrahydropteroyltri-L-glutamate (R09365, EC 2.1.1.14). Catalysed by 5-methyltetrahydropteroyltriglutamate--homocysteine methyltransferase: AOA65_1792.
- Selenite => Hydrogen selenide. Hydrogen selenide + 3 NADP+ + 3 H2O <=> Selenite + 3 NADPH + 5 H+ (R03596, EC 1.8.1.9). Catalysed by thioredoxin reductase (NADPH): sudA_3 (AOA65_1399), sudA_5 (AOA65_1739).
- Methylselenic acid => Methaneselenol. 2 NADPH + 2 H+ + Methylselenic acid <=> 2 NADP+ + 2 H2O + Methaneselenol (R09372, EC 1.8.1.9). Catalysed by thioredoxin reductase (NADPH): sudA_3, sudA_5.

The pathway described above: Selenocompound metabolism - Candidatus Bathyarchaeota archaeon BA1
KEGG pathway barc00450
Class: Metabolism > Metabolism of other amino acids
